Organism: Saccharomyces cerevisiae S288C
Source: YMDB

Proteins:
Probable 1-acyl-sn-glycerol-3-phosphate acyltransferase (SLC1, YDL052C, P33333); Glycerol-3-phosphate O-acyltransferase 1 (GPT1, YBL011W, P32784); Glycerol-3-phosphate O-acyltransferase 2 (GPT2, YKR067W, P36148); Lysophospholipid acyltransferase (ALE1, YOR175C, Q08548); CDP-diacylglycerol--glycerol-3-phosphate 3-phosphatidyltransferase (PGS1, YCL004W, P25578); Phosphatidate cytidylyltransferase (CDS1, YBR029C, P38221); Cardiolipin synthase (CRD1, YDL142C, Q07560); Lipase 5 (TGL5, YOR081C, Q12043); Lipase 4 (TGL4, YKR089C, P36165); Phosphatidylglycerophosphatase GEP4, mitochondrial (GEP4, YHR100C, P38812); Taz1p (N1NWI7); Cld1p (N1P9W4); Mitochondrial distribution and morphology protein 35 (MDM35, YKL053C-A, O60200); Mitochondrial distribution and morphology protein 10 (MDM10, YAL010C, P18409); Maintenance of mitochondrial morphology protein 1 (MMM1, YLL006W, P41800); Mitochondrial distribution and morphology protein 34 (MDM34, YGL219C, P53083); Phosphatidate cytidylyltransferase, mitochondrial (TAM41, YGR046W, P53230); Protein UPS1, mitochondrial (UPS1, YLR193C, Q05776); Lysophosphatidic acid:oleoyl-CoA acyltransferase 1 (LOA1, YPR139C, Q06508); Mitochondrial distribution and morphology protein 12 (MDM12, YOL009C, Q92328)

Metabolites:
Coenzyme A; Glycerol 3-phosphate; Pyrophosphate; LPA(16:0/0:0); Cytidine triphosphate; Palmityl-CoA; Dihydroxyacetone phosphate; Cytidine monophosphate; NADPH; NADP; hexadec-2-enoyl-CoA; palmitoyl-CoA; hydron; water; phosphate; PA(16:0/16:1(9Z)); CL(10:0/15:1(11Z)/15:1(9Z)/24:0); 1-MLCL(0:0/16:0/16:0/16:0); 2-MLCL(16:0/16:0/16:0/0:0); CDP-DG(10:0/15:1(11Z)); CDP-DG(15:1(9Z)/24:0); PA(10:0/15:1(11Z)); PGP(16:0/16:0); PG(16:0/16:0); Glycerone phosphate

Reactions of these enzymes among the pathway's metabolites:
1. PA(10:0/15:1(11Z)) + Hydrogen Ion + Cytidine triphosphate => Pyrophosphate + CDP-DG(10:0/15:1(11Z)); enzyme: Phosphatidate cytidylyltransferase (CDS1), Phosphatidate cytidylyltransferase, mitochondrial (TAM41)
2. CDP-DG(10:0/15:1(11Z)) + Glycerol 3-phosphate => PGP(16:0/16:0) + Hydrogen Ion + Cytidine monophosphate; enzyme: CDP-diacylglycerol--glycerol-3-phosphate 3-phosphatidyltransferase (PGS1)
3. PGP(16:0/16:0) + water => phosphate + PG(16:0/16:0); enzyme: Phosphatidylglycerophosphatase GEP4, mitochondrial (GEP4)
4. PG(16:0/16:0) + CDP-DG(15:1(9Z)/24:0) => Cytidine monophosphate + Hydrogen Ion + CL(10:0/15:1(11Z)/15:1(9Z)/24:0); enzyme: Cardiolipin synthase (CRD1)
5. CL(10:0/15:1(11Z)/15:1(9Z)/24:0) => 1-MLCL(0:0/16:0/16:0/16:0); enzyme: Cld1p (N1P9W4)
6. 2-MLCL(16:0/16:0/16:0/0:0) => CL(10:0/15:1(11Z)/15:1(9Z)/24:0); enzyme: Taz1p (N1NWI7)

Pathway: Cardiolipin Biosynthesis CL(10:0/15:1(11Z)/15:1(9Z)/24:0) (PW004923)